Cardiolipin Biosynthesis CL(18:1(9Z)/14:0/16:0/20:3(11Z,14Z,17Z)) (SMP0291307)

Organism: Mus musculus
Category: Metabolite Pathway / Metabolic

Reactions among these elements
1. Dihydroxyacetone phosphate + NADH => Glycerol 3-phosphate + NAD; enzyme: Glycerol-3-phosphate dehydrogenase [NAD(+)], cytoplasmic (Gpd1)
2. Oleoyl-CoA + Glycerol 3-phosphate => Coenzyme A + LysoPA(18:1(9Z)/0:0); enzyme: Glycerol-3-phosphate acyltransferase (Gpam), glycerol-3-phosphate acyltransferase

Proteins
Glycerol-3-phosphate dehydrogenase [NAD(+)], cytoplasmic (Gpd1, P13707); Glycerol-3-phosphate dehydrogenase [NAD(+)], cytoplasmic (Gpd1, Q5DTS5); 1-Acyl-sn-glycerol-3-phosphate acyltransferase epsilon (Agpat5, Q9D1E8); 1-acyl-sn-glycerol-3-phosphate acyltransferase epsilon (Agpat5, Q8CGN6); Phosphatidate cytidylyltransferase 2 (Cds2, Q99L43); Phosphatidate cytidylyltransferase 2 (Cds2, Q6NSU1); CDP-diacylglycerol--glycerol-3-phosphate 3-phosphatidyltransferase, mitochondrial (Pgs1, Q8BHF7); CDP-diacylglycerol--glycerol-3-phosphate 3-phosphatidyltransferase, mitochondrial (Pgs1, Q8R4R7); Phosphatidylglycerophosphatase and protein-tyrosine phosphatase 1 (Ptpmt1, Q66GT5); Phosphatidylglycerophosphatase and protein-tyrosine phosphatase 1 (Ptpmt1, Q9D622); Glycerol-3-phosphate acyltransferase; Cardiolipin synthase

Genes in the diagram
Gpam, Crls1

Metabolites
CDP-DG(18:1(9Z)/14:0); Coenzyme A; Cytidine monophosphate; Cytidine triphosphate; Dihydroxyacetone phosphate; Glycerol 3-phosphate; Hydrogen Ion; LysoPA(18:1(9Z)/0:0); NAD; NADH; Oleoyl-CoA; PA(18:1(9Z)/14:0); PG(16:0/16:0); PGP(18:1(9Z)/14:0); Phosphate; Pyrophosphate; Tetradecanoyl-CoA ; Water

Description
Cardiolipin (CL) is an important component of the inner mitochondrial membrane where it constitutes about 20% of the total lipid composition. It is essential for the optimal function of numerous enzymes that are involved in mitochondrial energy metabolism (Wikipedia). Cardiolipin biosynthesis occurs mainly in the mitochondria, but there also exists an alternative synthesis route for CDP-diacylglycerol that takes place in the endoplasmic reticulum. This second route may supplement this pathway. All membrane-localized enzymes are coloured dark green in the image. First, dihydroxyacetone phosphate (or glycerone phosphate) from glycolysis is used by the cytosolic enzyme glycerol-3-phosphate dehydrogenase [NAD(+)] to synthesize sn-glycerol 3-phosphate. Second, the mitochondrial outer membrane enzyme glycerol-3-phosphate acyltransferase esterifies an acyl-group to the sn-1 position of sn-glycerol 3-phosphate to form 1-acyl-sn-glycerol 3-phosphate (lysophosphatidic acid or LPA). Third, the enzyme 1-acyl-sn-glycerol-3-phosphate acyltransferase converts LPA into phosphatidic acid (PA or 1,2-diacyl-sn-glycerol 3-phosphate) by esterifying an acyl-group to the sn-2 position of the glycerol backbone. PA is then transferred to the inner mitochondrial membrane to continue cardiolipin synthesis. Fourth, magnesium-dependent phosphatidate cytidylyltransferase catalyzes the conversion of PA into CDP-diacylglycerol. Fifth, CDP-diacylglycerol--glycerol-3-phosphate 3-phosphatidyltransferase synthesizes phosphatidylglycerophosphate (PGP). Sixth, phosphatidylglycerophosphatase and protein-tyrosine phosphatase dephosphorylates PGP to form phosphatidylglycerol (PG). Last, cardiolipin synthase catalyzes the synthesis of cardiolipin by transferring a phosphatidyl group from a second CDP-diacylglycerol to PG. It requires a divalent metal cation cofactor.

References
PMID 3027100, PMID 3755721, PMID 3015943, PMID 1721057, PMID 16682971, PMID 16141072